AGORA2 Escherichia coli KTE13: Unassigned
Organism: Escherichia coli KTE13
5 reactions and 9 genes.

reaction | equation | compartment | EC | gene rule | PMID
r0318i: Propanoate:CoA ligase (AMP-forming) irreversible | ATP + H+ + Propionate => Propinol adenylate + Diphosphate | cytosol | - | WAY_RS02775 or WP_000078239.1 | -
r0220: Propinol Adenylate:Coa Ligase (AMP-Forming) Ec:6.2.1.17 Ec:6.2.1.1 | Propinol adenylate + CoA <=> AMP + H+ + Propanoyl-CoA | cytosol | 6.2.1.17 | WAY_RS02775 or WP_000078239.1 | -
r0339: ATP:(R)-Glycerate 3-Phosphotransferase Ec:2.7.1.31 | ATP + D-glycerate => 3-Phospho-D-glycerate + ADP + H+ | cytosol | 2.7.1.31 | (WP_001299416.1 or WAY_RS20885 or WP_001315307.1) or (WAY_RS10980 or WP_000789751.1 or WAY_RS14965) | -
r0422: Isocitrate:NADP+ Oxidoreductase (Decarboxylating) Ec:1.1.1.42 | Isocitrate + NADP+ <=> oxalatosuccinate(3-) + H+ + NADPH | cytosol | 1.1.1.42 | WAY_RS17355 | -
r0082: Oxalosuccinate:NADP+ Oxidoreductase (Decarboxylating) Ec:1.1.1.42 | oxalatosuccinate(3-) + H+ => 2-Oxoglutarate + CO2 | cytosol | 1.1.1.42 | WAY_RS17355 | -